Lactobacillus ruminis DSM 20403 = NBRC 102161 (Tjmoutinho/Lactobacillus): Methane metabolism
Organism: Ligilactobacillus ruminis DSM 20403 = NBRC 102161
3 reactions and 5 genes.
The model file names no subsystems; reactions are grouped by the subsystem or pathway that their identifiers have in BiGG, VMH, KEGG or MetaCyc, so a group may be only a fragment of its pathway.

reaction | equation | compartment | EC | gene rule | PMID
ATP:D-fructose-6-phosphate 1-phosphotransferase | ATP + D-fructose-6-phosphate <=> ADP + H+ + D-fructose-1,6-bisphosphate | cytosol | 2.7.1.11 | 1423798_._3_._peg_._657 or (1423798_._3_._peg_._1630 or 1423798_._3_._peg_._752) | -
D-Fructose-1,6-bisphosphate 1-phosphohydrolase | H2O + D-fructose-1,6-bisphosphate => Phosphate + D-fructose-6-phosphate | cytosol | 3.1.3.11 | 1423798_._3_._peg_._1415 | -
D-fructose-1,6-bisphosphate D-glyceraldehyde-3-phosphate-lyase (glycerone-phosphate-forming) | D-fructose-1,6-bisphosphate <=> Glycerone-phosphate + Glyceraldehyde3-phosphate | cytosol | 4.1.2.13 | 1423798_._3_._peg_._472 | -